bin_169 (David-Lee86/min-com-choc): L-proline degradation I
Organism: an organism or community that the file does not name
3 reactions and 4 genes.

reaction | equation | compartment | EC | gene rule | PMID
RXN-14903 | an electron-transfer quinone + L-proline => an electron-transfer quinol + H+ + (S)-1-pyrroline-5-carboxylate | cytosol | - | (bin_169_contig69_92929_93801_+) or (bin_169_contig69_90884_92914_+) or (bin_169_contig69_93806_94345_+) or (bin_169_contig69_90201_90884_+) | -
L-glutamate 5-semialdehyde dehydratase (spontaneous) | H+ + H2O + (S)-1-pyrroline-5-carboxylate <=> L-glutamate-5-semialdehyde | cytosol | - | - | -
L-Glutamate 5-semialdehyde:NAD+ oxidoreductase | L-glutamate-5-semialdehyde + H2O + NAD+ => L-glutamate + NADH + 2 H+ | cytosol | - | (bin_169_contig69_92929_93801_+) or (bin_169_contig69_90884_92914_+) or (bin_169_contig69_93806_94345_+) or (bin_169_contig69_90201_90884_+) | -

Genes: bin_169_contig69_92929_93801_+, bin_169_contig69_90884_92914_+, bin_169_contig69_93806_94345_+, bin_169_contig69_90201_90884_+